Organism: Rattus norvegicus
Category: Metabolic

## Description
A triglyceride (TG, triacylglycerol, TAG, or triacylglyceride) is an ester derived from glycerol and three fatty acids. Triglycerides are the main constituents of body fat in humans and other animals, as well as vegetable fat. They are also present in the blood to enable the bidirectional transference of adipose fat and blood glucose from the liver, and are a major component of human skin oils (Wikipedia). De novo biosynthesis of triglycerides is also known as the phosphatidic acid pathway, and it is mainly associated with the liver and adipose tissue. All membrane-localized enzymes are coloured dark green in the image. First, dihydroxyacetone phosphate (or glycerone phosphate) from glycolysis is used by the cytosolic enzyme glycerol-3-phosphate dehydrogenase [NAD(+)] to synthesize sn-glycerol 3-phosphate. Second, the mitochondrial outer membrane enzyme glycerol-3-phosphate acyltransferase esterifies an acyl-group to the sn-1 position of sn-glycerol 3-phosphate to form 1-acyl-sn-glycerol 3-phosphate (lysophosphatidic acid or LPA). The next three steps are localized to the endoplasmic reticulum membrane. The enzyme 1-acyl-sn-glycerol-3-phosphate acyltransferase converts LPA into phosphatidic acid (1,2-diacyl-sn-glycerol 3-phosphate) by esterifying an acyl-group to the sn-2 position of the glycerol backbone. Next, magnesium-dependent phosphatidate phosphatase catalyzes the conversion of phosphatidic acid into diacylglycerol. Last, the enzyme diacylglycerol O-acyltransferase synthesizes triacylglycerol from diacylglycerol and a fatty acyl-CoA.

## Reactions and transport
1. NADH + Dihydroxyacetone phosphate + Hydrogen Ion => NAD + Glycerol 3-phosphate; catalyst: Glycerol-3-phosphate dehydrogenase [NAD(+)], cytoplasmic (Gpd1l)
2. Eicosanoyl-CoA + Glycerol 3-phosphate => Coenzyme A + LPA(20:0/0:0); catalyst: Glycerol-3-phosphate acyltransferase 2, mitochondrial (Gpat2)
3. Transport: LPA(20:0/0:0) [Mitochondrial Outer Membrane] => LPA(20:0/0:0) [Endoplasmic Reticulum Membrane]
4. LPA(20:0/0:0) + Docosanoyl-CoA => Coenzyme A + PA(20:0/22:0); catalyst: 1-acylglycerol-3-phosphate O-acyltransferase 1
5. Water + PA(20:0/22:0) => Phosphate + DG(20:0/22:0/0:0); catalyst: Lipin 2
6. Anteisoheneicosanoyl-CoA + DG(20:0/22:0/0:0) => Coenzyme A + TG(20:0/22:0/a-21:0); catalyst: Diacylglycerol O-acyltransferase (Dgat1)

## Linked pathways
Glycolysis via Dihydroxyacetone phosphate

## Proteins
Glycerol-3-phosphate dehydrogenase [NAD(+)] (Gpd1l, D3ZAP9); Glycerol-3-phosphate acyltransferase 2, mitochondrial (Gpat2, D3ZI76); 1-acylglycerol-3-phosphate O-acyltransferase 1; Lipin 2; Diacylglycerol O-acyltransferase 1 (Dgat1, Q9ERM3)

## Metabolites
Anteisoheneicosanoyl-CoA; Coenzyme A; DG(20:0/22:0/0:0); Dihydroxyacetone phosphate; Docosanoyl-CoA; Eicosanoyl-CoA; Glycerol 3-phosphate; Hydrogen Ion; LPA(20:0/0:0); NAD; NADH; PA(20:0/22:0); Phosphate; TG(20:0/22:0/a-21:0); Water

Pathway: De Novo Triacylglycerol Biosynthesis TG(20:0/22:0/a-21:0) (SMP0105545, PW106586)